Pathway: Metabolic pathways - Mycobacterium florentinum (part 4 of 9)
KEGG pathway mfj01100
Organism: Mycobacterium florentinum (Prokaryotes > Bacteria > Actinomycetota > Mycobacterium)
Projected from a reference pathway through KEGG orthologs, so not all of it need apply to this organism.

Galactose degradation, Leloir pathway, galactose => alpha-D-glucose-1P (module M00632, complete in this genome):
3) alpha-D-Galactose 1-phosphate + UDP-glucose <=> UDP-alpha-D-galactose + D-Glucose 1-phosphate. UDP-glucose + alpha-D-Galactose 1-phosphate <=> D-Glucose 1-phosphate + UDP-alpha-D-galactose (R00955, EC 2.7.7.12). Catalysed by UDPglucose--hexose-1-phosphate uridylyltransferase: galT (MFLOJ_26510).
4) UDP-alpha-D-galactose <=> UDP-glucose. UDP-glucose <=> UDP-alpha-D-galactose (R00291, EC 5.1.3.2). Catalysed by UDP-glucose 4-epimerase: MFLOJ_27530, galE1 (MFLOJ_39920).

Leucine biosynthesis, 2-oxoisovalerate => 2-oxoisocaproate (module M00432, complete in this genome):
1) 3-Methyl-2-oxobutanoic acid + Acetyl-CoA <=> alpha-Isopropylmalate. alpha-Isopropylmalate + CoA <=> Acetyl-CoA + 3-Methyl-2-oxobutanoic acid + H2O (R01213, EC 2.3.3.13). Catalysed by 2-isopropylmalate synthase: leuA (MFLOJ_38930).
2) alpha-Isopropylmalate => (2R,3S)-3-Isopropylmalate. alpha-Isopropylmalate <=> 2-Isopropylmaleate + H2O (R03968, EC 4.2.1.33). Catalysed by 3-isopropylmalate/(R)-2-methylmalate dehydratase large subunit: leuC_1 (MFLOJ_17200), leuC_2 (MFLOJ_52670); 3-isopropylmalate/(R)-2-methylmalate dehydratase small subunit: leuD_1 (MFLOJ_17190), leuD_2 (MFLOJ_52660). Then: (2R,3S)-3-Isopropylmalate <=> 2-Isopropylmaleate + H2O (R04001, EC 4.2.1.33). Catalysed by 3-isopropylmalate/(R)-2-methylmalate dehydratase large subunit: leuC_1, leuC_2; 3-isopropylmalate/(R)-2-methylmalate dehydratase small subunit: leuD_1, leuD_2.
3) (2R,3S)-3-Isopropylmalate <=> 4-Methyl-2-oxopentanoate. (2R,3S)-3-Isopropylmalate + NAD+ <=> (2S)-2-Isopropyl-3-oxosuccinate + NADH + H+ (R04426, EC 1.1.1.85). Catalysed by 3-isopropylmalate dehydrogenase: leuB (MFLOJ_17260). Then: 4-Methyl-2-oxopentanoate + CO2 <=> (2S)-2-Isopropyl-3-oxosuccinate (R01652). Non-enzymatic.

dTDP-L-Rha biosynthesis, Glc-1P => dTDP-L-Rha (module M00793, complete in this genome):
1) D-Glucose 1-phosphate <=> dTDP-glucose. dTTP + D-Glucose 1-phosphate <=> Diphosphate + dTDP-glucose (R02328, EC 2.7.7.24). Catalysed by glucose-1-phosphate thymidylyltransferase: rmlA (MFLOJ_29590).
2) dTDP-glucose <=> dTDP-4-oxo-6-deoxy-D-glucose. dTDP-glucose <=> dTDP-4-oxo-6-deoxy-D-glucose + H2O (R06513, EC 4.2.1.46). Catalysed by dTDP-glucose 4,6-dehydratase: rmlB1 (MFLOJ_24960).
3) dTDP-4-oxo-6-deoxy-D-glucose <=> dTDP-4-dehydro-beta-L-rhamnose (R06514, EC 5.1.3.13). Catalysed by dTDP-4-dehydrorhamnose 3,5-epimerase: rmlC (MFLOJ_24970), MFLOJ_46550.
4) dTDP-4-dehydro-beta-L-rhamnose <=> dTDP-L-rhamnose. dTDP-L-rhamnose + NADP+ <=> dTDP-4-dehydro-beta-L-rhamnose + NADPH + H+ (R02777, EC 1.1.1.133). Catalysed by dTDP-4-dehydrorhamnose reductase: rmlD (MFLOJ_22130).

Glycogen biosynthesis, glucose-1P => glycogen/starch (module M00854, complete in this genome):
1) D-Glucose 1-phosphate <=> UDP-glucose. Reaction R00289 (galU), as in step 3 of module M00549.
2) UDP-glucose <=> Amylose. UDP-glucose + Amylose <=> UDP + Amylose (R00292, EC 2.4.1.11). Catalysed by glycogen synthase: MFLOJ_17600.
3) From the substrate of step 1: D-Glucose 1-phosphate <=> ADP-glucose. ATP + D-Glucose 1-phosphate <=> Diphosphate + ADP-glucose (R00948, EC 2.7.7.27). Catalysed by glucose-1-phosphate adenylyltransferase: glgC (MFLOJ_48810).
4) ADP-glucose <=> Amylose. Reaction R02421. No gene is listed for this step.
5) Amylose <=> Starch (R02110, EC 2.4.1.18). Catalysed by 1,4-alpha-glucan branching enzyme: glgB (MFLOJ_50230); 1,4-alpha-glucan branching enzyme: MFLOJ_17590.

Lipoic acid biosynthesis, plants and bacteria, octanoyl-ACP => dihydrolipoyl-E2/H (module M00881, complete in this genome):
1) Octanoyl-[acp] <=> [Lipoyl-carrier protein E2]-N6-octanoyl-L-lysine. Octanoyl-[acp] + Lipoyl-carrier protein E2 <=> [Lipoyl-carrier protein E2]-N6-octanoyl-L-lysine + Acyl-carrier protein (R12427, EC 2.3.1.181). Catalysed by lipoyl(octanoyl) transferase: lipB (MFLOJ_00990).
2) [Lipoyl-carrier protein E2]-N6-octanoyl-L-lysine <=> Enzyme N6-(dihydrolipoyl)lysine. [Lipoyl-carrier protein E2]-N6-octanoyl-L-lysine + [Fe-S] cluster scaffold protein carrying a [4Fe-4S]2+ cluster + 2 S-Adenosyl-L-methionine + 2 Reduced [2Fe-2S] ferredoxin + 8 H+ <=> Enzyme N6-(dihydrolipoyl)lysine + [Fe-S] cluster scaffold protein + 2 Hydrogen sulfide + 4 Fe2+ + 2 L-Methionine + 2 5'-Deoxyadenosine + 2 Oxidized [2Fe-2S] ferredoxin (R12423, EC 2.8.1.8). Catalysed by lipoyl synthase: lipA (MFLOJ_00980).
3) From the substrate of step 1: Octanoyl-[acp] <=> [Glycine cleavage system H]-N6-octanoyl-L-lysine. Octanoyl-[acp] + Glycine cleavage system H <=> [Glycine cleavage system H]-N6-octanoyl-L-lysine + Acyl-carrier protein (R12428, EC 2.3.1.181). Catalysed by lipoyl(octanoyl) transferase: lipB.
4) [Glycine cleavage system H]-N6-octanoyl-L-lysine <=> Dihydrolipoylprotein. [Glycine cleavage system H]-N6-octanoyl-L-lysine + [Fe-S] cluster scaffold protein carrying a [4Fe-4S]2+ cluster + 2 S-Adenosyl-L-methionine + 2 Reduced [2Fe-2S] ferredoxin + 8 H+ <=> Dihydrolipoylprotein + [Fe-S] cluster scaffold protein + 2 Hydrogen sulfide + 4 Fe2+ + 2 L-Methionine + 2 5'-Deoxyadenosine + 2 Oxidized [2Fe-2S] ferredoxin (R12424, EC 2.8.1.8). Catalysed by lipoyl synthase: lipA.

Proline metabolism (module M00972, complete in this genome):
1) L-Ornithine <=> L-Glutamate 5-semialdehyde. L-Ornithine + 2-Oxoglutarate <=> L-Glutamate 5-semialdehyde + L-Glutamate (R00667, EC 2.6.1.13). Catalysed by ornithine--oxo-acid transaminase: rocD (MFLOJ_54210).
2) L-Glutamate 5-semialdehyde <=> (S)-1-Pyrroline-5-carboxylate. L-Glutamate 5-semialdehyde <=> (S)-1-Pyrroline-5-carboxylate + H2O (R03314). Non-enzymatic.
3) (S)-1-Pyrroline-5-carboxylate <=> L-Proline. L-Proline + NAD+ <=> (S)-1-Pyrroline-5-carboxylate + NADH + H+ (R01248, EC 1.5.1.2). Catalysed by pyrroline-5-carboxylate reductase: proC (MFLOJ_27550). Alternatively: L-Proline + NADP+ <=> (S)-1-Pyrroline-5-carboxylate + NADPH + H+ (R01251, EC 1.5.1.2). Catalysed by pyrroline-5-carboxylate reductase: proC.
4) L-Proline <=> (S)-1-Pyrroline-5-carboxylate. L-Proline + Quinone <=> (S)-1-Pyrroline-5-carboxylate + Hydroquinone (R01253, EC 1.5.5.2). Catalysed by proline dehydrogenase: MFLOJ_48540.

Serine biosynthesis, glycerate-3P => serine (module M00020, complete in this genome):
1) 3-Phospho-D-glycerate <=> 3-Phosphonooxypyruvate. 3-Phospho-D-glycerate + NAD+ <=> 3-Phosphonooxypyruvate + NADH + H+ (R01513, EC 1.1.1.95). Catalysed by D-3-phosphoglycerate dehydrogenase / 2-oxoglutarate reductase: serA (MFLOJ_17270), serA2 (MFLOJ_25280).
2) 3-Phosphonooxypyruvate <=> O-Phospho-L-serine. O-Phospho-L-serine + 2-Oxoglutarate <=> 3-Phosphonooxypyruvate + L-Glutamate (R04173, EC 2.6.1.52). Catalysed by phosphoserine aminotransferase: serC (MFLOJ_44570).
3) O-Phospho-L-serine <=> L-Serine. O-Phospho-L-serine + H2O <=> L-Serine + Orthophosphate (R00582, EC 3.1.3.3). Catalysed by phosphoserine phosphatase: serB2 (MFLOJ_18010).

Proline biosynthesis, glutamate => proline (module M00015, complete in this genome):
1) L-Glutamate <=> L-Glutamyl 5-phosphate. ATP + L-Glutamate <=> ADP + L-Glutamyl 5-phosphate (R00239, EC 2.7.2.11). Catalysed by glutamate 5-kinase: proB (MFLOJ_52410).
2) L-Glutamyl 5-phosphate <=> L-Glutamate 5-semialdehyde. L-Glutamate 5-semialdehyde + Orthophosphate + NADP+ <=> L-Glutamyl 5-phosphate + NADPH + H+ (R03313, EC 1.2.1.41). Catalysed by glutamate-5-semialdehyde dehydrogenase: proA (MFLOJ_52750).
3) L-Glutamate 5-semialdehyde <=> (S)-1-Pyrroline-5-carboxylate. L-Glutamate 5-semialdehyde <=> (S)-1-Pyrroline-5-carboxylate + H2O (R03314). Non-enzymatic.
4) (S)-1-Pyrroline-5-carboxylate <=> L-Proline. Reaction R01251 (proC), as in step 3 of module M00972.

Propanoyl-CoA metabolism, propanoyl-CoA => succinyl-CoA (module M00741, complete in this genome):
1) Propanoyl-CoA <=> (S)-Methylmalonyl-CoA. ATP + Propanoyl-CoA + HCO3- <=> ADP + Orthophosphate + (S)-Methylmalonyl-CoA (R01859, EC 6.4.1.3). Catalysed by acetyl-CoA/propionyl-CoA/long-chain acyl-CoA carboxylase, biotin carboxylase, biotin carboxyl carrier protein: accA3; acetyl-CoA/propionyl-CoA carboxylase carboxyl transferase subunit: accD6; propionyl-CoA/long-chain acyl-CoA carboxylase carboxyl transferase subunit: accD5; acyl-CoA carboxylase epsilon subunit: MFLOJ_22320.
2) (S)-Methylmalonyl-CoA <=> (R)-Methylmalonyl-CoA. (R)-Methylmalonyl-CoA <=> (S)-Methylmalonyl-CoA (R02765, EC 5.1.99.1). Catalysed by methylmalonyl-CoA/ethylmalonyl-CoA epimerase: MFLOJ_50200.
3) (R)-Methylmalonyl-CoA <=> Succinyl-CoA (R00833, EC 5.4.99.2). Catalysed by methylmalonyl-CoA mutase: mutB (MFLOJ_10950), mutA (MFLOJ_10960); methylmalonyl-CoA mutase, N-terminal domain: MFLOJ_42800; methylmalonyl-CoA mutase, C-terminal domain: MFLOJ_42810.

Dissimilatory nitrate reduction, nitrate => ammonia (module M00530, complete in this genome):
1) Nitrate <=> Nitrite. Nitrite + Acceptor + H2O <=> Nitrate + Reduced acceptor (R00798, EC 1.7.99.-). Catalysed by nitrate reductase / nitrite oxidoreductase, alpha subunit: narG (MFLOJ_48490); nitrate reductase / nitrite oxidoreductase, beta subunit: narH (MFLOJ_48480); nitrate reductase gamma subunit: narI (MFLOJ_48460). Alternatively: Nitrate + Hydroquinone <=> Nitrite + Quinone + H2O (R09497, EC 1.7.5.1). Catalysed by nitrate reductase / nitrite oxidoreductase, alpha subunit: narG; nitrate reductase / nitrite oxidoreductase, beta subunit: narH; nitrate reductase gamma subunit: narI.
2) Nitrite <=> Ammonia. Ammonia + 3 NAD+ + 2 H2O <=> Nitrite + 3 NADH + 3 H+ (R00787, EC 1.7.1.15). Catalysed by nitrite reductase (NADH) large subunit: nirB (MFLOJ_30480); nitrite reductase (NADH) small subunit: nirD (MFLOJ_30470).

Pyruvate oxidation, pyruvate => acetyl-CoA (module M00307, complete in this genome):
1) Pyruvate + Thiamin diphosphate => 2-(alpha-Hydroxyethyl)thiamine diphosphate. Pyruvate + Thiamin diphosphate <=> 2-(alpha-Hydroxyethyl)thiamine diphosphate + CO2 (R00014, EC 1.2.4.1, 2.2.1.6). Catalysed by pyruvate dehydrogenase E1 component: aceE (MFLOJ_00500); acetolactate synthase I/II/III large subunit: MFLOJ_10760, ilvB, MFLOJ_25170, MFLOJ_30780, MFLOJ_32730, ilvX; acetolactate synthase I/III small subunit: ilvH.
2) 2-(alpha-Hydroxyethyl)thiamine diphosphate + Enzyme N6-(lipoyl)lysine <=> [Dihydrolipoyllysine-residue acetyltransferase] S-acetyldihydrolipoyllysine + Thiamin diphosphate (R03270, EC 1.2.4.1). Catalysed by pyruvate dehydrogenase E1 component: aceE.
3) [Dihydrolipoyllysine-residue acetyltransferase] S-acetyldihydrolipoyllysine => Acetyl-CoA + Enzyme N6-(dihydrolipoyl)lysine. Acetyl-CoA + Enzyme N6-(dihydrolipoyl)lysine <=> CoA + [Dihydrolipoyllysine-residue acetyltransferase] S-acetyldihydrolipoyllysine (R02569, EC 2.3.1.12). Catalysed by pyruvate dehydrogenase E2 component (dihydrolipoyllysine-residue acetyltransferase): MFLOJ_01020.
Alternative to steps 1-3: Pyruvate <=> Acetyl-CoA. Pyruvate + CoA + NAD+ <=> Acetyl-CoA + CO2 + NADH + H+ (R00209, EC 1.2.1.104). Catalysed by pyruvate dehydrogenase E1 component: aceE; dihydrolipoyl dehydrogenase: lpd; pyruvate dehydrogenase E2 component (dihydrolipoyllysine-residue acetyltransferase): MFLOJ_01020. Alternatively: 2 Reduced ferredoxin + Acetyl-CoA + CO2 + 2 H+ <=> 2 Oxidized ferredoxin + Pyruvate + CoA (R01196, EC 1.2.7.11). Catalysed by 2-oxoglutarate/2-oxoacid ferredoxin oxidoreductase subunit alpha: MFLOJ_52250; 2-oxoglutarate/2-oxoacid ferredoxin oxidoreductase subunit beta: korB.
4) Enzyme N6-(dihydrolipoyl)lysine <=> Enzyme N6-(lipoyl)lysine. Reaction R07618 (lpd), as in step 6 of module M00009.

Phosphatidylethanolamine (PE) biosynthesis, PA => PS => PE (module M00093, complete in this genome):
1) Phosphatidate <=> CDP-diacylglycerol. CTP + Phosphatidate <=> Diphosphate + CDP-diacylglycerol (R01799, EC 2.7.7.41). Catalysed by phosphatidate cytidylyltransferase: cdsA_1 (MFLOJ_16110), cdsA_2 (MFLOJ_18990).
2) CDP-diacylglycerol <=> Phosphatidylserine. CDP-diacylglycerol + L-Serine <=> CMP + Phosphatidylserine (R01800, EC 2.7.8.8). Catalysed by CDP-diacylglycerol---serine O-phosphatidyltransferase: pssA (MFLOJ_28320).
3) Phosphatidylserine <=> Phosphatidylethanolamine. Phosphatidylserine <=> Phosphatidylethanolamine + CO2 (R02055, EC 4.1.1.65). Catalysed by phosphatidylserine decarboxylase: psd (MFLOJ_28310).

GDP-Man biosynthesis, Fru-6P => GDP-Man (module M01000, complete in this genome):
1) D-Fructose 6-phosphate <=> D-Mannose 6-phosphate. D-Mannose 6-phosphate <=> D-Fructose 6-phosphate (R00772, EC 5.3.1.8). Catalysed by mannose-6-phosphate isomerase: manA (MFLOJ_22010).
2) D-Mannose 6-phosphate <=> D-Mannose 1-phosphate (R01818, EC 5.4.2.8). Catalysed by phosphomannomutase: manB_1 (MFLOJ_22030), pmmB (MFLOJ_22640).
3) D-Mannose 1-phosphate <=> GDP-mannose. GTP + D-Mannose 1-phosphate <=> Diphosphate + GDP-mannose (R00885, EC 2.7.7.13). Catalysed by mannose-1-phosphate guanylyltransferase: manB_2 (MFLOJ_22110).

Cysteine biosynthesis, serine => cysteine (module M00021, complete in this genome):
1) L-Serine <=> O-Acetyl-L-serine. L-Serine + Acetyl-CoA <=> O-Acetyl-L-serine + CoA (R00586, EC 2.3.1.30). Catalysed by serine O-acetyltransferase: cysE (MFLOJ_53860).
2) O-Acetyl-L-serine + Hydrogen sulfide <=> L-Cysteine. O-Acetyl-L-serine + Hydrogen sulfide <=> L-Cysteine + Acetate (R00897, EC 2.5.1.47). Catalysed by cysteine synthase: MFLOJ_39470, cysK1 (MFLOJ_53870).

Phosphate acetyltransferase-acetate kinase pathway, acetyl-CoA => acetate (module M00579, complete in this genome):
1) Acetyl-CoA <=> Acetyl phosphate. Acetyl-CoA + Orthophosphate <=> CoA + Acetyl phosphate (R00230, EC 2.3.1.8). Catalysed by phosphate acetyltransferase: pta (MFLOJ_28820).
2) Acetyl phosphate <=> Acetate. ATP + Acetate <=> ADP + Acetyl phosphate (R00315, EC 2.7.2.1). Catalysed by acetate kinase: ackA (MFLOJ_28810).

UDP-GlcA/GalA biosynthesis, UDP-Glc => UDP-GlcA => UDP-GalA (module M00999, complete in this genome):
1) UDP-glucose <=> UDP-glucuronate. UDP-glucose + H2O + 2 NAD+ <=> UDP-glucuronate + 2 NADH + 2 H+ (R00286, EC 1.1.1.22). Catalysed by UDPglucose 6-dehydrogenase: udgA (MFLOJ_29620).
2) UDP-glucuronate <=> UDP-D-galacturonate (R01385, EC 5.1.3.6). Catalysed by UDP-glucuronate 4-epimerase: MFLOJ_04570, MFLOJ_43510.

Reductive citrate cycle (Arnon-Buchanan cycle) (module M00173, partly present):
1) Acetyl-CoA <=> Pyruvate. Reaction R01196 (MFLOJ_52250, korB), as in the alternative to steps 1-3 of module M00307.
2) Pyruvate <=> Phosphoenolpyruvate. ATP + Pyruvate + Orthophosphate <=> AMP + Phosphoenolpyruvate + Diphosphate (R00206, EC 2.7.9.1). Catalysed by pyruvate, orthophosphate dikinase: ppdK (MFLOJ_55510).
3) Phosphoenolpyruvate <=> Oxaloacetate. Orthophosphate + Oxaloacetate <=> H2O + Phosphoenolpyruvate + CO2 (R00345, EC 4.1.1.31). Catalysed by phosphoenolpyruvate carboxylase: ppc (MFLOJ_11460).
Alternative to steps 2-3: Pyruvate <=> Oxaloacetate. ATP + Pyruvate + HCO3- <=> ADP + Orthophosphate + Oxaloacetate (R00344, EC 6.4.1.1). Catalysed by pyruvate carboxylase: pca (MFLOJ_16950).
4) Oxaloacetate <=> (S)-Malate. Reaction R00342 (mdh), as in step 10 of module M00009.
5) (S)-Malate <=> Fumarate. Reaction R01082 (fumC), as in step 9 of module M00009.
6) Fumarate <=> Succinate. Reaction R02164 (sdhA, MFLOJ_30560, sdhB, MFLOJ_30570, sdhC, sdhD), as in step 8 of module M00009.
7) Succinate <=> Succinyl-CoA. Reaction R00405 (sucD, sucC), as in step 7 of module M00009.
8) Succinyl-CoA <=> 2-Oxoglutarate. Reaction R01197 (MFLOJ_52250, korB), as in the alternative to steps 4-5 of module M00009.
9) 2-Oxoglutarate <=> Isocitrate. Reaction R00267 (icd, icd2), as in step 3 of module M00009.
10) Isocitrate <=> cis-Aconitate. Reaction R01900 (acn), as in step 2 of module M00009.
11) cis-Aconitate <=> Citrate. Reaction R01325 (acn), as in step 2 of module M00009.
12) Citrate <=> (3S)-Citryl-CoA. Reaction R01322. No gene is listed for this step.
13) (3S)-Citryl-CoA <=> Oxaloacetate + Acetyl-CoA. Reaction R00354. No gene is listed for this step.

Tetrahydrofolate biosynthesis, GTP => THF (module M00126, partly present):
1) GTP <=> Formamidopyrimidine nucleoside triphosphate. GTP + H2O <=> Formamidopyrimidine nucleoside triphosphate (R00428, EC 3.5.4.16). Catalysed by GTP cyclohydrolase IA: folE (MFLOJ_40180).
2) Formamidopyrimidine nucleoside triphosphate <=> 2,5-Diaminopyrimidine nucleoside triphosphate. Formamidopyrimidine nucleoside triphosphate + H2O <=> 2,5-Diaminopyrimidine nucleoside triphosphate + Formate (R05046, EC 3.5.4.16). Catalysed by GTP cyclohydrolase IA: folE.
3) 2,5-Diaminopyrimidine nucleoside triphosphate <=> 2,5-Diamino-6-(5'-triphosphoryl-3',4'-trihydroxy-2'-oxopentyl)-amino-4-oxopyrimidine (R05048, EC 3.5.4.16). Catalysed by GTP cyclohydrolase IA: folE.
4) 2,5-Diamino-6-(5'-triphosphoryl-3',4'-trihydroxy-2'-oxopentyl)-amino-4-oxopyrimidine <=> 7,8-Dihydroneopterin 3'-triphosphate. 7,8-Dihydroneopterin 3'-triphosphate + H2O <=> 2,5-Diamino-6-(5'-triphosphoryl-3',4'-trihydroxy-2'-oxopentyl)-amino-4-oxopyrimidine (R04639, EC 3.5.4.16). Catalysed by GTP cyclohydrolase IA: folE.
5) 7,8-Dihydroneopterin 3'-triphosphate <=> Dihydroneopterin phosphate. Reaction R04638. No gene is listed for this step.
6) Dihydroneopterin phosphate <=> 7,8-Dihydroneopterin. Reaction R04621. No gene is listed for this step.
7) 7,8-Dihydroneopterin <=> 6-(Hydroxymethyl)-7,8-dihydropterin. 7,8-Dihydroneopterin <=> Glycolaldehyde + 6-(Hydroxymethyl)-7,8-dihydropterin (R03504, EC 4.1.2.25). Catalysed by 7,8-dihydroneopterin aldolase/epimerase/oxygenase: folB (MFLOJ_40200).
8) 6-(Hydroxymethyl)-7,8-dihydropterin <=> 6-Hydroxymethyl-7,8-dihydropterin diphosphate. ATP + 6-(Hydroxymethyl)-7,8-dihydropterin <=> AMP + 6-Hydroxymethyl-7,8-dihydropterin diphosphate (R03503, EC 2.7.6.3). Catalysed by 2-amino-4-hydroxy-6-hydroxymethyldihydropteridine diphosphokinase: folK (MFLOJ_40210).
9) From the product of step 7: 6-(Hydroxymethyl)-7,8-dihydropterin <=> Dihydropteroate. 6-(Hydroxymethyl)-7,8-dihydropterin + 4-Aminobenzoate <=> Dihydropteroate + H2O (R03066, EC 2.5.1.15). Catalysed by dihydropteroate synthase: folP1 (MFLOJ_40190), folP2 (MFLOJ_48750).
10) From the product of step 8: 6-Hydroxymethyl-7,8-dihydropterin diphosphate <=> Dihydropteroate. 6-Hydroxymethyl-7,8-dihydropterin diphosphate + 4-Aminobenzoate <=> Diphosphate + Dihydropteroate (R03067, EC 2.5.1.15). Catalysed by dihydropteroate synthase: folP1, folP2.
11) Dihydropteroate <=> Dihydrofolate. ATP + Dihydropteroate + L-Glutamate <=> ADP + Orthophosphate + Dihydrofolate (R02237, EC 6.3.2.12, 6.3.2.17). Catalysed by dihydrofolate synthase / folylpolyglutamate synthase: folC (MFLOJ_52330).
12) Dihydrofolate <=> Tetrahydrofolate. Tetrahydrofolate + NAD+ <=> Dihydrofolate + NADH + H+ (R00936, EC 1.5.1.3). Catalysed by dihydrofolate reductase: folA (MFLOJ_14730). Alternatively: Tetrahydrofolate + NADP+ <=> Dihydrofolate + NADPH + H+ (R00939, EC 1.5.1.3). Catalysed by dihydrofolate reductase: folA.

Cobalamin biosynthesis, aerobic, uroporphyrinogen III => precorrin 2 => cobyrinate a,c-diamide (module M00925, partly present):
1) Uroporphyrinogen III <=> Precorrin 2. Reaction R03194 (cysG, hemD), as in step 6 of module M00846.
2) Precorrin 2 <=> Precorrin 3A. S-Adenosyl-L-methionine + Precorrin 2 <=> S-Adenosyl-L-homocysteine + Precorrin 3A + H+ (R03948, EC 2.1.1.130). Catalysed by precorrin-2 C20-methyltransferase / precorrin-3B C17-methyltransferase: cobIJ (MFLOJ_02700).
3) Precorrin 3A <=> Precorrin 3B. Precorrin 3A + Oxygen + NADH + H+ <=> Precorrin 3B + NAD+ + H2O (R05217, EC 1.14.13.83). Catalysed by precorrin-3B synthase: cobG (MFLOJ_02720).
4) Precorrin 3B <=> Precorrin 4. S-Adenosyl-L-methionine + Precorrin 3B <=> S-Adenosyl-L-homocysteine + Precorrin 4 (R05180, EC 2.1.1.131). Catalysed by precorrin-2 C20-methyltransferase / precorrin-3B C17-methyltransferase: cobIJ.
5) Precorrin 4 <=> Precorrin 5. S-Adenosyl-L-methionine + Precorrin 4 <=> S-Adenosyl-L-homocysteine + Precorrin 5 (R05181, EC 2.1.1.133). Catalysed by precorrin-4/cobalt-precorrin-4 C11-methyltransferase: cobM (MFLOJ_02660).
6) Precorrin 5 <=> Precorrin 6X. Precorrin 6X + Acetate + S-Adenosyl-L-homocysteine <=> Precorrin 5 + S-Adenosyl-L-methionine + H2O (R05219, EC 2.1.1.152). Catalysed by precorrin-6A synthase: cobF (MFLOJ_45580).
7) Precorrin 6X <=> Precorrin 6Y. Precorrin 6Y + NADP+ <=> Precorrin 6X + NADPH + H+ (R05150, EC 1.3.1.54). Catalysed by precorrin-6A/cobalt-precorrin-6A reductase: cobK (MFLOJ_02670).
8) Precorrin 6Y <=> Precorrin 8X. 2 S-Adenosyl-L-methionine + Precorrin 6Y <=> 2 S-Adenosyl-L-homocysteine + Precorrin 8X + CO2 (R05149, EC 2.1.1.132). Catalysed by precorrin-6B C5,15-methyltransferase / cobalt-precorrin-6B C5,C15-methyltransferase: cobL (MFLOJ_02650).
9) Precorrin 8X <=> Hydrogenobyrinate (R05177, EC 5.4.99.61). Catalysed by precorrin-8X/cobalt-precorrin-8 methylmutase: cobH (MFLOJ_02710).
10) Hydrogenobyrinate <=> Hydrogenobyrinate a,c diamide. Hydrogenobyrinate + 2 L-Glutamine + 2 ATP + 2 H2O <=> Hydrogenobyrinate a,c diamide + 2 Orthophosphate + 2 L-Glutamate + 2 ADP (R05224, EC 6.3.5.9). Catalysed by cobyrinic acid a,c-diamide synthase: cobB_1 (MFLOJ_15680).
11) Hydrogenobyrinate a,c diamide <=> Cob(II)yrinate a,c diamide. Hydrogenobyrinate a,c diamide + Cobalt ion + ATP + H2O <=> Cob(II)yrinate a,c diamide + Orthophosphate + ADP + H+ (R05227, EC 6.6.1.2). Catalysed by cobaltochelatase CobN: cobN (MFLOJ_02750).

Heme biosynthesis, plants and bacteria, glutamate => heme (module M00121, partly present):
1) L-Glutamate <=> L-Glutamyl-tRNA(Glu). tRNA(Glu) + L-Glutamate + ATP <=> L-Glutamyl-tRNA(Glu) + Diphosphate + AMP (R05578, EC 6.1.1.17). Catalysed by glutamyl-tRNA synthetase: gltX (MFLOJ_17230).
2) L-Glutamyl-tRNA(Glu) <=> (S)-4-Amino-5-oxopentanoate. Reaction R04109 (hemA), as in step 1 of module M00926.
3) (S)-4-Amino-5-oxopentanoate <=> 5-Aminolevulinate. Reaction R02272 (hemL), as in step 2 of module M00926.
4) 5-Aminolevulinate <=> Porphobilinogen. Reaction R00036 (hemB), as in step 3 of module M00926.
5) Porphobilinogen <=> Hydroxymethylbilane. Reaction R00084 (hemC), as in step 4 of module M00926.
6) Hydroxymethylbilane <=> Uroporphyrinogen III. Reaction R03165 (MFLOJ_30440, hemD), as in step 5 of module M00926.
7) Uroporphyrinogen III <=> Coproporphyrinogen III. Reaction R03197 (hemE), as in step 6 of module M00926.
8) Coproporphyrinogen III <=> Protoporphyrinogen IX. Reaction R03220 or R06895. No gene is listed for this step.
9) Protoporphyrinogen IX <=> Protoporphyrin. Protoporphyrinogen IX + 3 Oxygen <=> Protoporphyrin + 3 Hydrogen peroxide (R03222, EC 1.3.3.4). Catalysed by protoporphyrinogen/coproporphyrinogen III oxidase: MFLOJ_08610, hemY, MFLOJ_19570, MFLOJ_55990, MFLOJ_56020, hemG_1, MFLOJ_56150, MFLOJ_56310, hemG_2, MFLOJ_56560, hemG_3, MFLOJ_57510.
10) Protoporphyrin <=> Heme. Protoporphyrin + Fe2+ <=> Heme + 2 H+ (R00310, EC 4.98.1.1). Catalysed by protoporphyrin/coproporphyrin ferrochelatase: hemH.

Riboflavin biosynthesis, plants and bacteria, GTP => riboflavin/FMN/FAD (module M00125, partly present):
1) GTP <=> 2,5-Diamino-6-(5-phospho-D-ribosylamino)pyrimidin-4(3H)-one. GTP + 4 H2O <=> Formate + 2,5-Diamino-6-(5-phospho-D-ribosylamino)pyrimidin-4(3H)-one + 2 Orthophosphate (R00425, EC 3.5.4.25). Catalysed by 3,4-dihydroxy 2-butanone 4-phosphate synthase / GTP cyclohydrolase II: ribA1 (MFLOJ_04830), ribBA_1 (MFLOJ_11710), MFLOJ_37390, ribBA_2 (MFLOJ_45440).
2) 2,5-Diamino-6-(5-phospho-D-ribosylamino)pyrimidin-4(3H)-one <=> 5-Amino-6-(5'-phosphoribosylamino)uracil. 2,5-Diamino-6-(5-phospho-D-ribosylamino)pyrimidin-4(3H)-one + H2O <=> 5-Amino-6-(5'-phosphoribosylamino)uracil + Ammonia (R03459, EC 3.5.4.26). Catalysed by diaminohydroxyphosphoribosylaminopyrimidine deaminase / 5-amino-6-(5-phosphoribosylamino)uracil reductase: ribG (MFLOJ_11770).
3) 5-Amino-6-(5'-phosphoribosylamino)uracil <=> 5-Amino-6-(5'-phospho-D-ribitylamino)uracil. 5-Amino-6-(5'-phospho-D-ribitylamino)uracil + NADP+ <=> 5-Amino-6-(5'-phosphoribosylamino)uracil + NADPH + H+ (R03458, EC 1.1.1.193). Catalysed by diaminohydroxyphosphoribosylaminopyrimidine deaminase / 5-amino-6-(5-phosphoribosylamino)uracil reductase: ribG.
4) 5-Amino-6-(5'-phospho-D-ribitylamino)uracil <=> 5-Amino-6-(1-D-ribitylamino)uracil. Reaction R07280. No gene is listed for this step.
5) New starting compound: D-Ribulose 5-phosphate <=> L-3,4-Dihydroxybutan-2-one 4-phosphate. D-Ribulose 5-phosphate <=> L-3,4-Dihydroxybutan-2-one 4-phosphate + Formate (R07281, EC 4.1.99.12). Catalysed by 3,4-dihydroxy 2-butanone 4-phosphate synthase / GTP cyclohydrolase II: ribA1, ribBA_1, MFLOJ_37390, ribBA_2.
6) 5-Amino-6-(1-D-ribitylamino)uracil + L-3,4-Dihydroxybutan-2-one 4-phosphate <=> 6,7-Dimethyl-8-(D-ribityl)lumazine. 5-Amino-6-(1-D-ribitylamino)uracil + L-3,4-Dihydroxybutan-2-one 4-phosphate <=> 6,7-Dimethyl-8-(D-ribityl)lumazine + 2 H2O + Orthophosphate (R04457, EC 2.5.1.78). Catalysed by 6,7-dimethyl-8-ribityllumazine synthase: ribH (MFLOJ_11700).
7) 6,7-Dimethyl-8-(D-ribityl)lumazine <=> Riboflavin. 2 6,7-Dimethyl-8-(D-ribityl)lumazine <=> Riboflavin + 5-Amino-6-(1-D-ribitylamino)uracil (R00066, EC 2.5.1.9). Catalysed by riboflavin synthase: ribE (MFLOJ_11740).
8) Riboflavin <=> FMN. ATP + Riboflavin <=> ADP + FMN (R00549, EC 2.7.1.26). Catalysed by riboflavin kinase / FMN adenylyltransferase: ribF (MFLOJ_15170).
9) FMN <=> FAD. ATP + FMN <=> Diphosphate + FAD (R00161, EC 2.7.7.2). Catalysed by riboflavin kinase / FMN adenylyltransferase: ribF.

Menaquinone biosynthesis, chorismate (+ polyprenyl-PP) => menaquinol (module M00116, partly present):
1) Chorismate <=> Isochorismate (R01717, EC 5.4.4.2). Catalysed by isochorismate synthase: menF (MFLOJ_21240).
2) Isochorismate <=> 2-Succinyl-5-enolpyruvyl-6-hydroxy-3-cyclohexene-1-carboxylate. Isochorismate + 2-Oxoglutarate <=> 2-Succinyl-5-enolpyruvyl-6-hydroxy-3-cyclohexene-1-carboxylate + CO2 (R08165, EC 2.2.1.9). Catalysed by 2-succinyl-5-enolpyruvyl-6-hydroxy-3-cyclohexene-1-carboxylate synthase: menD (MFLOJ_26880).
3) 2-Succinyl-5-enolpyruvyl-6-hydroxy-3-cyclohexene-1-carboxylate <=> (1R,6R)-6-Hydroxy-2-succinylcyclohexa-2,4-diene-1-carboxylate. Reaction R08166. No gene is listed for this step.
4) (1R,6R)-6-Hydroxy-2-succinylcyclohexa-2,4-diene-1-carboxylate <=> 2-Succinylbenzoate. 2-Succinylbenzoate + H2O <=> (1R,6R)-6-Hydroxy-2-succinylcyclohexa-2,4-diene-1-carboxylate (R04031, EC 4.2.1.113). Catalysed by o-succinylbenzoate synthase: menC (MFLOJ_26900).
5) 2-Succinylbenzoate <=> 2-Succinylbenzoyl-CoA. ATP + 2-Succinylbenzoate + CoA <=> AMP + Diphosphate + 2-Succinylbenzoyl-CoA (R04030, EC 6.2.1.26). Catalysed by o-succinylbenzoate---CoA ligase: menE (MFLOJ_27040).
6) 2-Succinylbenzoyl-CoA <=> 1,4-Dihydroxy-2-naphthoyl-CoA. 2-Succinylbenzoyl-CoA <=> 1,4-Dihydroxy-2-naphthoyl-CoA + H2O (R07263, EC 4.1.3.36). Catalysed by naphthoate synthase: menB (MFLOJ_26970).
7) 1,4-Dihydroxy-2-naphthoyl-CoA <=> 1,4-Dihydroxy-2-naphthoate. 1,4-Dihydroxy-2-naphthoyl-CoA + H2O <=> 1,4-Dihydroxy-2-naphthoate + CoA (R07262, EC 3.1.2.28). Catalysed by 1,4-dihydroxy-2-naphthoyl-CoA hydrolase: MFLOJ_06210.
8) 1,4-Dihydroxy-2-naphthoate + all-trans-Polyprenyl diphosphate <=> Demethylmenaquinol. all-trans-Polyprenyl diphosphate + 1,4-Dihydroxy-2-naphthoate <=> Demethylmenaquinol + Diphosphate + CO2 (R10757, EC 2.5.1.74). Catalysed by 1,4-dihydroxy-2-naphthoate polyprenyltransferase: menA (MFLOJ_27170).
9) Demethylmenaquinol <=> Menaquinol. Demethylmenaquinol + S-Adenosyl-L-methionine <=> Menaquinol + S-Adenosyl-L-homocysteine (R09736, EC 2.1.1.163). Catalysed by demethylmenaquinone methyltransferase / 2-methoxy-6-polyprenyl-1,4-benzoquinol methylase: menG (MFLOJ_26840).

C5 isoprenoid biosynthesis, non-mevalonate pathway (module M00096, partly present):
1) D-Glyceraldehyde 3-phosphate + Pyruvate <=> 1-Deoxy-D-xylulose 5-phosphate. Pyruvate + D-Glyceraldehyde 3-phosphate <=> 1-Deoxy-D-xylulose 5-phosphate + CO2 (R05636, EC 2.2.1.7). Catalysed by 1-deoxy-D-xylulose-5-phosphate synthase: dxs (MFLOJ_14030).
2) 1-Deoxy-D-xylulose 5-phosphate <=> 2-C-Methyl-D-erythritol 4-phosphate. 2-C-Methyl-D-erythritol 4-phosphate + NADP+ <=> 1-Deoxy-D-xylulose 5-phosphate + NADPH + H+ (R05688, EC 1.1.1.267). Catalysed by 1-deoxy-D-xylulose-5-phosphate reductoisomerase: dxr (MFLOJ_16060).
3) 2-C-Methyl-D-erythritol 4-phosphate <=> 4-(Cytidine 5'-diphospho)-2-C-methyl-D-erythritol. 2-C-Methyl-D-erythritol 4-phosphate + CTP <=> 4-(Cytidine 5'-diphospho)-2-C-methyl-D-erythritol + Diphosphate (R05633, EC 2.7.7.60). Catalysed by 2-C-methyl-D-erythritol 4-phosphate cytidylyltransferase: ispD (MFLOJ_40450).
4) 4-(Cytidine 5'-diphospho)-2-C-methyl-D-erythritol <=> 2-Phospho-4-(cytidine 5'-diphospho)-2-C-methyl-D-erythritol. 4-(Cytidine 5'-diphospho)-2-C-methyl-D-erythritol + ATP <=> 2-Phospho-4-(cytidine 5'-diphospho)-2-C-methyl-D-erythritol + ADP (R05634, EC 2.7.1.148). Catalysed by 4-diphosphocytidyl-2-C-methyl-D-erythritol kinase: ispE (MFLOJ_46650).
5) 2-Phospho-4-(cytidine 5'-diphospho)-2-C-methyl-D-erythritol <=> 2-C-Methyl-D-erythritol 2,4-cyclodiphosphate. 2-Phospho-4-(cytidine 5'-diphospho)-2-C-methyl-D-erythritol <=> 2-C-Methyl-D-erythritol 2,4-cyclodiphosphate + CMP (R05637, EC 4.6.1.12). Catalysed by 2-C-methyl-D-erythritol 2,4-cyclodiphosphate synthase: ispF (MFLOJ_40460).
6) 2-C-Methyl-D-erythritol 2,4-cyclodiphosphate <=> 1-Hydroxy-2-methyl-2-butenyl 4-diphosphate. 2-C-Methyl-D-erythritol 2,4-cyclodiphosphate + 2 Reduced ferredoxin <=> 1-Hydroxy-2-methyl-2-butenyl 4-diphosphate + H2O + 2 Oxidized ferredoxin (R08689, EC 1.17.7.1). Catalysed by (E)-4-hydroxy-3-methylbut-2-enyl-diphosphate synthase: ispG (MFLOJ_16040). Alternatively: 1-Hydroxy-2-methyl-2-butenyl 4-diphosphate + H2O + Oxidized flavodoxin <=> 2-C-Methyl-D-erythritol 2,4-cyclodiphosphate + Reduced flavodoxin (R10859, EC 1.17.7.3). Catalysed by (E)-4-hydroxy-3-methylbut-2-enyl-diphosphate synthase: ispG.
7) 1-Hydroxy-2-methyl-2-butenyl 4-diphosphate <=> Isopentenyl diphosphate. 1-Hydroxy-2-methyl-2-butenyl 4-diphosphate + 2 Reduced ferredoxin + 2 H+ <=> Isopentenyl diphosphate + 2 Oxidized ferredoxin + H2O (R05884, EC 1.17.7.4). Catalysed by 4-hydroxy-3-methylbut-2-en-1-yl diphosphate reductase: ispH1 (MFLOJ_47490).
8) Isopentenyl diphosphate <=> Dimethylallyl diphosphate. Reaction R01123. No gene is listed for this step.
